One subsystem of P2_E7 (Mvgnu/glyclact), a genome-scale metabolic model of an organism or community that the file does not name: 5 reactions and 4 genes.
The model file names no subsystems; reactions are grouped by the subsystem or pathway that their identifiers have in BiGG, VMH, KEGG or MetaCyc, so a group may be only a fragment of its pathway.

1. FADH2 dehydrogenase (menaquinone 7 as acceptor)
   FADH2 + Menaquinone 7 → FAD + Menaquinol 7  (cytosol)
   Genes: HLNFMLOO_03325

2. Lactate-quinone oxidoreductase
   L-Lactate + Menaquinone 7 → Menaquinol 7 + Pyruvate  (cytosol)
   Genes: HLNFMLOO_00565

3. Acetolactate synthase, EC 2.2.1.6
   H+ + Pyruvate + Thiamine diphosphate → CO2 + Hydroxy ethyl Thiamin diphosphate  (cytosol)
   Genes: HLNFMLOO_00087
   MetaNetX MNXR95272

4. Malate dehydrogenase (menaquinone 7 as acceptor)
   L-Malate + Menaquinone 7 → Menaquinol 7 + Oxaloacetate  (cytosol)
   Genes: HLNFMLOO_00565

5. Phosphofructokinase (s7p)
   ATP + Sedoheptulose 7-phosphate → ADP + Sedoheptulose 1,7-bisphosphate + H+  (cytosol)
   Genes: HLNFMLOO_00465

Subsystem: Energy Production and Conversion